Pathway: Sulfur relay system - Geobacillus sp. Y412MC61
KEGG pathway gyc04122
Organism: Geobacillus sp. Y412MC61 (Prokaryotes > Bacteria > Bacilli > Geobacillus)
Derived from the reference map by orthology, which does not show that the pathway is active here.
Class: Genetic Information Processing > Folding, sorting and degradation

[Interactions and regulation (reference wiring, genes placed by orthology)]
  GYMC61_0720 [iscS]/GYMC61_0916 [iscS]/GYMC61_0953 [iscS] activates GYMC61_2395 [TST].
  GYMC61_0720 [iscS]/GYMC61_0916 [iscS]/GYMC61_0953 [iscS] activates GYMC61_1553 [tusA]/GYMC61_2894 [tusA].
  GYMC61_1587 [moaD] activates GYMC61_1586 [MOCS2B].
  GYMC61_0720 [iscS]/GYMC61_0916 [iscS]/GYMC61_0953 [iscS] activates GYMC61_0721 [thiI].
  GYMC61_0721 [thiI] binds GYMC61_1418 [thiF].
  GYMC61_1416 [thiS] activates GYMC61_1418 [thiF].

[Genes]
  GYMC61_0720: Cysteine desulfurase [K04487; EC 2.8.1.7]
  GYMC61_0916: Cysteine desulfurase [K04487; EC 2.8.1.7]
  GYMC61_0953: Cysteine desulfurase [K04487; EC 2.8.1.7]
  GYMC61_2395: Rhodanese domain protein [K01011; EC 2.8.1.1, 2.8.1.2]
  GYMC61_1553: conserved hypothetical protein [K04085; EC 2.8.1.-]
  GYMC61_2894: SirA family protein [K04085; EC 2.8.1.-]
  GYMC61_0954: tRNA (5-methylaminomethyl-2-thiouridylate)-methyltransferase [K00566; EC 2.8.1.13]
  GYMC61_1586: molybdopterin biosynthesis MoaE protein [K03635; EC 2.8.1.12]
  GYMC61_1581: molybdenum cofactor biosynthesis protein A [K03639; EC 4.1.99.22]
  GYMC61_1587: molybdopterin converting factor, subunit 1 [K03636]
  GYMC61_1102: molybdenum cofactor biosynthesis protein C [K03637; EC 4.6.1.17]
  GYMC61_0750: molybdenum cofactor synthesis domain protein [K03638; EC 2.7.7.75]
  GYMC61_0721: thiamine biosynthesis/tRNA modification protein ThiI [K03151; EC 2.8.1.4]
  GYMC61_1416: thiamine biosynthesis protein ThiS [K03154]
  GYMC61_1418: UBA/THIF-type NAD/FAD binding protein [K03148; EC 2.7.7.73]
